mycoides_protein (tomstoten/bionetwork_project): Nicotinate and nicotinamide metabolism
Organism: an organism or community that the file does not name
10 reactions and 10 genes.
The model file names no subsystems; reactions are grouped by the subsystem or pathway that their identifiers have in BiGG, VMH, KEGG or MetaCyc, so a group may be only a fragment of its pathway.
Identifiers like mlc:MSB_A0907 are KEGG genes, often of other species, which seem to stand in for this genome's matching genes.

1. Nicotinate D-ribonucleoside:orthophosphate ribosyltransferase (rxn01647_c), EC 2.4.2.1
   Nicotinate D-ribonucleoside + Phosphate ⇌ H+ + Niacin + Ribose 1-phosphate  (cytosol)
   Genes: mlc:MSB_A0907

2. Nicotinamidase (rxn38280_c), EC 3.5.1.19, 3.5.1.4
   Nicotinamide + H2O ⇌ Niacin + NH3  (cytosol)
   Genes: mlc:MSB_A0918 or mml:MLC_8920

3. Nicotinate Phosphoribosyltransferase (rxn31946_c), EC 2.4.2.11
   PPi + Nicotinate ribonucleotide ⇌ PRPP + Niacin  (cytosol)
   Genes: aaxa:NCTC10138_01451 or mml:MLC_6450

4. N-Ribosylnicotinamide:orthophosphate ribosyltransferase (rxn01646_c), EC 2.4.2.1
   N-Ribosylnicotinamide + Phosphate ⇌ H+ + Nicotinamide + Ribose 1-phosphate  (cytosol)
   Genes: mlc:MSB_A0907

5. ATP:N-ribosylnicotinamide 5'-phosphotransferase (rxn01671_c), EC 2.7.1.22
   ATP + N-Ribosylnicotinamide ⇌ ADP + H+ + Nicotinamide ribonucleotide  (cytosol)
   Genes: smf:Smon_0517

6. Nicotinamide-D-ribonucleotide amidohydrolase (rxn01669_c), EC 3.5.1.42
   Nicotinamide ribonucleotide + H2O ⇌ NH3 + Nicotinate ribonucleotide  (cytosol)
   Genes: mml:MLC_3950

7. Atp:Nicotinamide-Nucleotide Adenylyltransferase, Nucleus (rxn35310_c), EC 2.7.7.1, 2.7.7.18
   ATP + Nicotinate ribonucleotide → Deamido-NAD + PPi  (cytosol)
   Genes: mml:MLC_4170 or smf:Smon_0517

8. Nad(+) Synthetase (rxn32216_c), EC 6.3.1.5, 6.3.5.1
   ATP + NH3 + Deamido-NAD → NAD + PPi + AMP + 2 H+  (cytosol)
   Genes: mml:MLC_4150

9. Atp:Nicotinamide-Nucleotide Adenylyltransferase, Nucleus (rxn35311_c), EC 2.7.7.1, 2.7.7.18
   ATP + Nicotinamide ribonucleotide ⇌ NAD + PPi  (cytosol)
   Genes: mml:MLC_4170 or smf:Smon_0517

10. Rxnbwi-19.X (rxn38696_c), EC 2.7.1.23
   ATP + NAD ⇌ NADP + ADP + H+  (cytosol)
   Genes: mmym:MMS_A0332

Genes: mml:MLC_3950, mlc:MSB_A0918, mml:MLC_8920, mml:MLC_4170, smf:Smon_0517, mml:MLC_4150, mlc:MSB_A0907, aaxa:NCTC10138_01451, mml:MLC_6450, mmym:MMS_A0332